# Cardiolipin Biosynthesis CL(i-13:0/21:0/i-24:0/25:0) (SMP0253116)

Organism: Homo sapiens
Category: Metabolite Pathway / Metabolic

## Summary
Cardiolipin (CL) is an important component of the inner mitochondrial membrane where it constitutes about 20% of the total lipid composition. It is essential for the optimal function of numerous enzymes that are involved in mitochondrial energy metabolism (Wikipedia). Cardiolipin biosynthesis occurs mainly in the mitochondria, but there also exists an alternative synthesis route for CDP-diacylglycerol that takes place in the endoplasmic reticulum. This second route may supplement this pathway. All membrane-localized enzymes are coloured dark green in the image. First, dihydroxyacetone phosphate (or glycerone phosphate) from glycolysis is used by the cytosolic enzyme glycerol-3-phosphate dehydrogenase [NAD(+)] to synthesize sn-glycerol 3-phosphate. Second, the mitochondrial outer membrane enzyme glycerol-3-phosphate acyltransferase esterifies an acyl-group to the sn-1 position of sn-glycerol 3-phosphate to form 1-acyl-sn-glycerol 3-phosphate (lysophosphatidic acid or LPA). Third, the enzyme 1-acyl-sn-glycerol-3-phosphate acyltransferase converts LPA into phosphatidic acid (PA or 1,2-diacyl-sn-glycerol 3-phosphate) by esterifying an acyl-group to the sn-2 position of the glycerol backbone. PA is then transferred to the inner mitochondrial membrane to continue cardiolipin synthesis. Fourth, magnesium-dependent phosphatidate cytidylyltransferase catalyzes the conversion of PA into CDP-diacylglycerol. Fifth, CDP-diacylglycerol--glycerol-3-phosphate 3-phosphatidyltransferase synthesizes phosphatidylglycerophosphate (PGP). Sixth, phosphatidylglycerophosphatase and protein-tyrosine phosphatase dephosphorylates PGP to form phosphatidylglycerol (PG). Last, cardiolipin synthase catalyzes the synthesis of cardiolipin by transferring a phosphatidyl group from a second CDP-diacylglycerol to PG. It requires a divalent metal cation cofactor.

## Proteins
Glycerol-3-phosphate dehydrogenase [NAD(+)], cytoplasmic (GPD1, P21695); 1-Acyl-sn-glycerol-3-phosphate acyltransferase epsilon (AGPAT5, Q9NUQ2); Phosphatidate cytidylyltransferase 2 (CDS2, O95674); CDP-diacylglycerol--glycerol-3-phosphate 3-phosphatidyltransferase, mitochondrial (PGS1, Q32NB8); Phosphatidylglycerophosphatase and protein-tyrosine phosphatase 1 (PTPMT1, Q8WUK0); Cardiolipin synthase (CRLS1, Q9UJA2); Glycerol-3-phosphate acyltransferase

## Genes in the diagram
GPAM

## Metabolites
Coenzyme A; Cytidine monophosphate; Cytidine triphosphate; Dihydroxyacetone phosphate; Glycerol 3-phosphate; Heneicosanoyl-CoA; Hydrogen Ion; Isotridecanoyl-CoA; LysoPA(i-13:0/0:0); NAD; NADH; PG(16:0/16:0); Phosphate; Pyrophosphate; Water

## Reactions among these elements
1. Dihydroxyacetone phosphate + NADH => Glycerol 3-phosphate + NAD; enzyme: Glycerol-3-phosphate dehydrogenase [NAD(+)], cytoplasmic (GPD1)
2. Isotridecanoyl-CoA + Glycerol 3-phosphate => Coenzyme A + LysoPA(i-13:0/0:0); enzyme: Glycerol-3-phosphate acyltransferase (GPAM)

## References
PMID 16678169, PMID 21173190, PMID 22409430, PMID 18238778, PMID 16460752, PMID 24549054, PMID 7772607, PMID 14702039, PMID 17974005